Model Exported from COBRA Toolbox (hongzhonglu/yeast_GEM_multi_omics_analysis): Pentose and glucuronate interconversions
Organism: Saccharomyces cerevisiae S288C
5 reactions and 1 gene.

reaction | equation | compartment | EC | gene rule | PMID
arabinose reductase | H+ + L-arabinose + NADPH -> L-arabinitol + NADP(+) | cytoplasm | - | GRE3 | -
L-arabinitol:NAD+ 4-oxidoreductase (L-xylulose-forming) | L-arabinitol + NAD -> H+ + NADH + L-xylulose | cytoplasm | - | - | -
Xylitol:NADP+ 4-oxidoreductase (L-xylulose-forming) | H+ + NADPH + L-xylulose <-> NADP(+) + xylitol | cytoplasm | - | - | -
xylose reductase | D-xylose + H+ + NADPH -> NADP(+) + xylitol | cytoplasm | - | GRE3 | -
D-arabinitol:NAT 4-oxidoreductase | NAD + D-arabinitol -> D-xylulose + H+ + NADH | cytoplasm | - | - | -